Glycerophospholipid metabolism in Streptococcus pyogenes serotype M2 (strain MGAS10270)
Subsystem of Path2Models BMID000000140927, a genome-scale metabolic model of Streptococcus pyogenes serotype M2 (strain MGAS10270). It holds 15 reactions and 23 genes.
The model assigns no subsystems; reactions are grouped by the KEGG pathway of their KEGG reaction, so a group may be only a fragment of its pathway. Arrows are two-way because the pipeline did not curate directions.

1. sn-Glycero-3-phosphoethanolamine glycerophosphohydrolase, EC 3.1.4.2, 3.1.4.46
   H2O + sn-glycero-3-phosphoethanolamine zwitterion <-> H(+) + ethanolamine + sn-glycerol 3-phosphate(2-)  (intracellular)
   Genes: MGAS10270_Spy0706

2. acyl-CoA:sn-glycerol-3-phosphate 1-O-acyltransferase, EC 2.3.1.15
   CoA + 1-acyl-sn-glycerol 3-phosphate <-> acyl-CoA + sn-glycerol 3-phosphate(2-)  (intracellular)
   Genes: MGAS10270_Spy0020 or MGAS10270_Spy0768 or MetaCyc_GHYF_52_MONOMER or MetaCyc_GHYF_820_MONOMER

3. acyl-CoA:1-acyl-sn-glycerol-3-phosphate 2-O-acyltransferase, EC 2.3.1.51
   a 1,2-diacylglycerol-3-phosphate + CoA <-> 1-acyl-sn-glycerol 3-phosphate + acyl-CoA  (intracellular)
   Genes: MGAS10270_Spy1221 or MetaCyc_GHYF_1275_MONOMER

4. sn-Glycerol-3-phosphate:oxygen 2-oxidoreductase, EC 1.1.3.21
   dioxygen + sn-glycerol 3-phosphate(2-) <-> hydrogen peroxide + glycerone phosphate  (intracellular)
   Genes: MGAS10270_Spy1498 or MetaCyc_GHYF_1565_MONOMER

5. sn-Glycerol-3-phosphate:NAD+ 2-oxidoreductase, EC 1.1.1.261, 1.1.1.8, 1.1.1.94
   H(+) + NADH(2-) + glycerone phosphate <-> sn-glycerol 3-phosphate(2-) + NAD(+)  (intracellular)
   Genes: MGAS10270_Spy0193

6. sn-Glycerol-3-phosphate:NADP+ 2-oxidoreductase, EC 1.1.1.261, 1.1.1.94
   H(+) + NADPH + glycerone phosphate <-> NADP(+) + sn-glycerol 3-phosphate(2-)  (intracellular)
   Genes: MGAS10270_Spy0193 or MetaCyc_GHYF_240_MONOMER

7. Phosphatidylglycerophosphate phosphohydrolase, EC 3.1.3.27
   H2O + 3-(3-sn-phosphatidyl)-sn-glycerol 1-phosphate <-> sn-glycerol 3-phosphate(2-) + phosphate  (intracellular)
   Genes: MGAS10270_Spy1627 or MetaCyc_GHYF_1695_MONOMER

8. sn-Glycero-3-phosphocholine glycerophosphohydrolase, EC 3.1.4.2, 3.1.4.46
   H2O + L-alpha-glycerophosphocholine <-> H(+) + sn-glycerol 3-phosphate(2-) + choline  (intracellular)
   Genes: MGAS10270_Spy0706

9. CDP-diacylglycerol:sn-glycerol-3-phosphate 3-phosphatidyltransferase, EC 2.7.8.5
   H(+) + CMP + 3-(3-sn-phosphatidyl)-sn-glycerol 1-phosphate <-> a CDP-diacylglycerol + sn-glycerol 3-phosphate(2-)  (intracellular)
   Genes: MGAS10270_Spy1966 or MetaCyc_GHYF_2043_MONOMER

10. CTP:phosphatidate cytidyltransferase, EC 2.7.7.41
   H(+) + diphosphate(3-) + a CDP-diacylglycerol <-> H(+) + a 1,2-diacylglycerol-3-phosphate + CTP(3-)  (intracellular)
   Genes: MGAS10270_Spy1743 or MetaCyc_GHYF_1818_MONOMER

11. ATP:1,2-diacylglycerol 3-phosphotransferase, EC 2.7.1.107
   H(+) + a 1,2-diacylglycerol-3-phosphate + ADP <-> ATP + 1,2-diacyl-sn-glycerol  (intracellular)
   Genes: MGAS10270_Spy0390 or MetaCyc_GHYF_1048_MONOMER or MetaCyc_GHYF_441_MONOMER

12. 1,2-diacyl-sn-glycerol 3-phosphate phosphohydrolase, EC 3.1.3.4, 3.1.3.81
   1,2-diacyl-sn-glycerol + phosphate <-> a 1,2-diacylglycerol-3-phosphate + H2O  (intracellular)
   Genes: MGAS10270_Spy0390 or MetaCyc_GHYF_360_MONOMER

13. CTP:1,2-diacyl-sn-glycerol 3-phosphotransferase, EC 2.7.1.174
   H(+) + a 1,2-diacylglycerol-3-phosphate + CDP <-> 1,2-diacyl-sn-glycerol + CTP(3-)  (intracellular)
   Genes: MGAS10270_Spy0390

14. CDP-diacylglycerol:phosphatidylglycerol 3-phosphatidyltransferase, EC 2.7.8.-, 2.7.8.5
   H(+) + CMP + a cardiolipin <-> a CDP-diacylglycerol + sn-glycerol 3-phosphate(2-)  (intracellular)
   Genes: MGAS10270_Spy1040 or MetaCyc_GHYF_1095_MONOMER

15. R07390, EC 2.7.8.-
   alditol + a cardiolipin <-> 2 sn-glycerol 3-phosphate(2-)  (intracellular)
   Genes: MGAS10270_Spy1040 or MetaCyc_GHYF_1095_MONOMER